SRR9274786.asm1 (Gibbons-Lab/2021_microbiome_course_data): Glycolysis / Gluconeogenesis
Organism: an organism or community that the file does not name
30 reactions and 47 genes.
The model file names no subsystems; reactions are grouped by the subsystem or pathway that their identifiers have in BiGG, VMH, KEGG or MetaCyc, so a group may be only a fragment of its pathway.

reaction | equation | compartment | EC | gene rule | PMID
Alcohol dehydrogenase (ethanol, NADP) | Ethanol + Nicotinamide adenine dinucleotide phosphate <=> Acetaldehyde + H+ + Nicotinamide adenine dinucleotide phosphate - reduced | cytosol | 1.1.1.1, 1.1.1.184, 1.1.1.2, 1.1.1.21, 1.1.1.71 | k141_233_4 | -
Enolase | D-Glycerate 2-phosphate <=> H2O + Phosphoenolpyruvate | cytosol | 4.2.1.11 | k141_114_24 | -
Pyruvate kinase | ADP + H+ + Phosphoenolpyruvate => ATP + Pyruvate | cytosol | 2.7.1.40 | k141_348_26 or k141_68_25 | -
L-lactate dehydrogenase | L-Lactate + Nicotinamide adenine dinucleotide <=> H+ + Nicotinamide adenine dinucleotide - reduced + Pyruvate | cytosol | 1.1.1.27 | k141_257_4 | -
Pyruvate dehydrogenase | Coenzyme A + Nicotinamide adenine dinucleotide + Pyruvate => Acetyl-CoA + CO2 + Nicotinamide adenine dinucleotide - reduced | cytosol | 1.2.1.51, 1.2.4.1, 1.8.1.4, 2.3.1.12 | k141_245_18 or k141_422_3 or (k141_245_18 and k141_422_2) or (k141_245_18 and k141_422_3) or (k141_245_18 and k141_422_2 and k141_422_3) or (k141_422_2 and k141_422_3 and k141_422_5) or (k141_422_2 and k141_422_3 and k141_99_2) | -
Pyruvate-ferredoxin oxidoreductase | Coenzyme A + 2 Oxidized ferredoxin + Pyruvate => Acetyl-CoA + CO2 + 2 Reduced ferredoxin + H+ | cytosol | 1.2.7.1, 1.2.7.11 | k141_416_14 or (k141_33_10 and k141_33_12 and k141_33_9 and k141_416_14) | -
Glucose-1-phosphatase | D-Glucose 1-phosphate + H2O => D-Glucose + Phosphate | cytosol | 3.1.3.10 | k141_68_17 | -
Aldose 1-epimerase (glucose) | D-Glucose (glc__bD_c) <=> D-Glucose (glc__D_c) | cytosol | - | k141_108_22 | -
GalMr_2 | Alpha D-glucose <=> D-Glucose | cytosol | - | k141_272_2 | -
Hexokinase (D-glucose:ATP) | ATP + D-Glucose => ADP + D-Glucose 6-phosphate + H+ | cytosol | 2.7.1.1, 2.7.1.2 | k141_170_2 or k141_407_7 or k141_59_4 | -
Glucose-6-phosphate phosphatase | D-Glucose 6-phosphate + H2O => D-Glucose + Phosphate | cytosol | 3.1.3.58, 3.1.3.9 | k141_23_13 | -
Glucose-6-phosphate isomerase | D-Glucose 6-phosphate <=> D-Fructose 6-phosphate | cytosol | 5.3.1.9 | k141_429_12 | -
Fructose 6-phosphate aldolase | D-Fructose 6-phosphate <=> Dihydroxyacetone + Glyceraldehyde 3-phosphate | cytosol | 4.1.2 | k141_261_2 | -
Fructose-bisphosphate aldolase | D-Fructose 1,6-bisphosphate <=> Dihydroxyacetone phosphate + Glyceraldehyde 3-phosphate | cytosol | 4.1.2.13 | k141_74_14 or k141_85_8 | -
Triose-phosphate isomerase | Dihydroxyacetone phosphate <=> Glyceraldehyde 3-phosphate | cytosol | 5.3.1.1 | k141_257_20 or k141_74_34 | -
Glyceraldehyde-3-phosphate dehydrogenase | Glyceraldehyde 3-phosphate + Nicotinamide adenine dinucleotide + Phosphate <=> 3-Phospho-D-glyceroyl phosphate + H+ + Nicotinamide adenine dinucleotide - reduced | cytosol | 1.2.1.12, 1.2.1.59 | k141_194_11 | -
Phosphoglycerate kinase | 3-Phospho-D-glycerate + ATP <=> 3-Phospho-D-glyceroyl phosphate + ADP | cytosol | 2.7.2.3 | k141_74_34 | -
Glucose 6 phosphate isomerase | Beta D glucose 6 phosphate <=> D-Fructose 6-phosphate | cytosol | 5.3.1.9 | k141_429_12 | -
Phosphofructokinase | ATP + D-Fructose 6-phosphate => ADP + D-Fructose 1,6-bisphosphate + H+ | cytosol | 2.7.1.11 | k141_391_1 or k141_422_7 or k141_68_23 or k141_85_12 | -
Fructose-bisphosphatase | D-Fructose 1,6-bisphosphate + H2O => D-Fructose 6-phosphate + Phosphate | cytosol | 3.1.3.11 | k141_103_2 or k141_225_9 or k141_68_17 | -
Glucose-6-phosphateisomerase,glycosome | Alpha-D-glucose 6 phosphate <=> D-Fructose 6-phosphate | cytosol | - | k141_429_12 | -
Glucose-1-phosphatase | D-Glucose 1-phosphate + H2O => D-Glucose + Phosphate | periplasm | 3.1.3.10 | k141_245_83 | -
Glycine-cleavage complex | Dihydrolipolprotein H2S2X + Nicotinamide adenine dinucleotide => H+ + Lipoylprotein S2X + Nicotinamide adenine dinucleotide - reduced | cytosol | 1.8.1.4 | k141_245_18 or k141_99_2 or (k141_245_18 and k141_422_5) or (k141_105_21 and k141_234_96 and k141_245_18) | -
Glucose-1-phosphate adenylyltransferase | ATP + D-Glucose 1-phosphate + H+ => ADPglucose + Diphosphate | cytosol | 2.7.7.27 | k141_224_7 or k141_283_3 or k141_421_4 | -
Glucokinase/hexokinase (glc-A) | ATP + Alpha D-glucose => ADP + Alpha-D-glucose 6 phosphate + H+ | cytosol | - | k141_170_2 | -
Phosphoglucomutase | D-Glucose 1-phosphate <=> Alpha-D-glucose 6 phosphate | cytosol | 5.4.2.2, 5.4.2.5 | k141_241_4 | -
Phosphoenolpyruvate carboxykinase (GTP) | GTP + Oxaloacetate => CO2 + GDP + Phosphoenolpyruvate | cytosol | 4.1.1.32 | k141_138_11 | -
Phosphoglycerate mutase | D-Glycerate 2-phosphate <=> 3-Phospho-D-glycerate | cytosol | 5.4.2.1, 5.4.2.11, 5.4.2.12 | k141_173_2 or k141_190_60 or k141_261_4 | -
1,4-alpha-glucan branching enzyme (glycogen -> bglycogen) | Glycogen C6H10O5 => Branching glycogen | cytosol | 2.4.1.18 | k141_275_7 or k141_381_24 | -
Glycogen debranching enzyme (bglycogen -> glycogen) | Branching glycogen => Glycogen C6H10O5 | cytosol | 2.4.1.18 | k141_381_24 | -